A KEGG organism pathway
Organism: Thermococcus sp. 5-4 (Prokaryotes > Archaea > Methanobacteriota > Thermococcus)
The steps and any description are KEGG's general ones. This genome's genes are matched to them by orthology.

Reactions
- Adenylyl-[sulfur-carrier protein] => Thiocarboxy-[sulfur-carrier protein]. [Enzyme]-S-sulfanylcysteine + Adenylyl-[sulfur-carrier protein] + Reduced acceptor <=> AMP + Thiocarboxy-[sulfur-carrier protein] + [Enzyme]-cysteine + Acceptor (R07461, EC 2.8.1.4). Catalysed by tRNA uracil 4-sulfurtransferase: CDI07_05790, CDI07_05810.
- Thiamin monophosphate => Thiamin diphosphate. ATP + Thiamin monophosphate <=> ADP + Thiamin diphosphate (R00617, EC 2.7.4.16). Catalysed by thiamine-monophosphate kinase: CDI07_02745.
- Thiamin diphosphate => Thiamin monophosphate. Thiamin diphosphate + H2O <=> Thiamin monophosphate + Orthophosphate (R00615, EC 3.6.1.15). Catalysed by nucleoside-triphosphatase: CDI07_05300.
- Thiamin diphosphate => Thiamin triphosphate. Thiamin diphosphate + ADP <=> Thiamin triphosphate + AMP (R11319, EC 2.7.4.3). Catalysed by adenylate kinase: CDI07_01125, CDI07_01515, CDI07_04570.

This pathway is Thiamine metabolism - Thermococcus sp. 5-4.
KEGG pathway thh00730
Class: Metabolism > Metabolism of cofactors and vitamins
